Purine synthesis in Mycolicibacterium fortuitum
Subsystem of Mycobacterium_fortuitum_subsp_fortuitum_DSM_46621 (opencobra/cobratoolbox), a genome-scale metabolic model of Mycolicibacterium fortuitum. It holds 12 reactions and 15 genes.

- N6-(1,2-Dicarboxyethyl)-AMP ⇌ AMP + Fumarate in the cytosol. adenylsuccinate lyase (EC 4.3.2.2), encoded by 1214102.3.peg.218.
- (S)-2-[5-Amino-1-(5-phospho-D-ribosyl)imidazole-4-carboxamido]succinate ⇌ 5-Amino-1-(5-Phospho-D-ribosyl)imidazole-4-carboxamide + Fumarate in the cytosol. adenylosuccinate lyase (EC 4.3.2.2), encoded by 1214102.3.peg.218.
- 10-Formyltetrahydrofolate + 5-Amino-1-(5-Phospho-D-ribosyl)imidazole-4-carboxamide ⇌ 5-Formamido-1-(5-phospho-D-ribosyl)imidazole-4-carboxamide + 5,6,7,8-Tetrahydrofolate in the cytosol. Phosphoribosylaminoimidazolecarboxamide Formyltransferase (EC 2.1.2.3), encoded by 1214102.3.peg.4566.
- Water + IMP ⇌ 5-Formamido-1-(5-phospho-D-ribosyl)imidazole-4-carboxamide in the cytosol. IMP Cyclohydrolase (EC 2.1.2.3, 3.5.4.10), encoded by 1214102.3.peg.4566.
- L-glutamine + Water + 5-Phospho-alpha-D-ribose 1-diphosphate → L-glutamate(1-) + Diphosphate + 5-Phospho-beta-D-ribosylamine in the cytosol. Glutamine Phosphoribosyldiphosphate Amidotransferase (EC 2.4.2.14), encoded by 1214102.3.peg.3447.
- ATP + Glycine + 5-Phospho-beta-D-ribosylamine → ADP + N1-(5-Phospho-D-ribosyl)glycinamide + proton + hydrogenphosphate in the cytosol. phosphoribosylglycinamide synthetase, encoded by 1214102.3.peg.213.
- 10-Formyltetrahydrofolate + N1-(5-Phospho-D-ribosyl)glycinamide → N2-Formyl-N1-(5-phospho-D-ribosyl)glycinamide + proton + 5,6,7,8-Tetrahydrofolate in the cytosol. phosphoribosylglycinamide formyltransferase, irreversible, encoded by 1214102.3.peg.2334 or 1214102.3.peg.4565 or 1214102.3.peg.637.
- ATP + N2-Formyl-N1-(5-phospho-D-ribosyl)glycinamide + L-glutamine + Water → ADP + 2-(Formamido)-N1-(5-phospho-D-ribosyl)acetamidine + L-glutamate(1-) + proton + hydrogenphosphate in the cytosol. Phosphoribosylformylglycinamidine Synthase (EC 6.3.5.3), encoded by 1214102.3.peg.3439 or 1214102.3.peg.5525 or 1214102.3.peg.5939.
- ATP + 2-(Formamido)-N1-(5-phospho-D-ribosyl)acetamidine → ADP + 5-amino-1-(5-phospho-D-ribosyl)imidazole + 2 proton + hydrogenphosphate in the cytosol. phosphoribosylaminoimidazole synthase (EC 6.3.3.1), encoded by 1214102.3.peg.3448.
- 5-amino-1-(5-phospho-D-ribosyl)imidazole + ATP + Bicarbonate → 5-amino-1-(5-phospho-D-ribosyl)imidazole-4-carboxylate + ADP + proton + hydrogenphosphate in the cytosol. Phosphoribosylaminoimidazole carboxylase, encoded by 1214102.3.peg.1531 or 1214102.3.peg.1532.
- 5-amino-1-(5-phospho-D-ribosyl)imidazole-4-carboxylate + L-aspartate(1-) + ATP → (S)-2-[5-Amino-1-(5-phospho-D-ribosyl)imidazole-4-carboxamido]succinate + ADP + proton + hydrogenphosphate in the cytosol. phosphoribosylaminoimidazolesuccinocarboxamide synthase (EC 6.3.2.6), encoded by 1214102.3.peg.5517.
- ATP + Formate + N1-(5-Phospho-D-ribosyl)glycinamide → ADP + N2-Formyl-N1-(5-phospho-D-ribosyl)glycinamide + proton + hydrogenphosphate in the cytosol. GAR transformylase-T (EC 2.1.2, 2.1.2.-), encoded by g.25575.CDS.2261.

Genes: 1214102.3.peg.218, 1214102.3.peg.4566, 1214102.3.peg.1531, 1214102.3.peg.1532, 1214102.3.peg.2334, 1214102.3.peg.4565, 1214102.3.peg.637, g.25575.CDS.2261, 1214102.3.peg.3447, 1214102.3.peg.213, 1214102.3.peg.3448, 1214102.3.peg.5517, 1214102.3.peg.3439, 1214102.3.peg.5525, 1214102.3.peg.5939